One subsystem of ecModel_batch (SysBioChalmers/EnzymeConstrained_humanModels), a genome-scale metabolic model of Homo sapiens: 289 reactions and 58 genes (part 2 of 2).

146. (No1)
   1.9841e-05 prot_Q9NRF8 [extracellular] + pmet_HMR_4194 [cytosol] => ADP [cytosol] + CTP [cytosol] + glutamate [cytosol] + 2 H+ [cytosol] + Pi [cytosol]
   Genes: CTPS2

147. (No2)
   1.9841e-05 prot_P17812 [extracellular] + pmet_HMR_4194 [cytosol] => ADP [cytosol] + CTP [cytosol] + glutamate [cytosol] + 2 H+ [cytosol] + Pi [cytosol]
   Genes: CTPS1

148. (reversible) (No2)
   1.0522e-06 prot_O00746 [extracellular] + pmet_HMR_4006_REV [cytosol] => ADP [cytosol] + UTP [cytosol]
   Genes: NME4

149. (reversible) (No3)
   1.0522e-06 prot_Q9Y5B8 [extracellular] + pmet_HMR_4006_REV [cytosol] => ADP [cytosol] + UTP [cytosol]
   Genes: NME7

150. (reversible) (No4)
   1.0522e-06 prot_O75414 [extracellular] + pmet_HMR_4006_REV [cytosol] => ADP [cytosol] + UTP [cytosol]
   Genes: NME6

151. (reversible) (No5)
   1.0522e-06 prot_P15531 [extracellular] + pmet_HMR_4006_REV [cytosol] => ADP [cytosol] + UTP [cytosol]
   Genes: NME1

152. (reversible) (No6)
   1.0522e-06 prot_P22392 [extracellular] + pmet_HMR_4006_REV [cytosol] => ADP [cytosol] + UTP [cytosol]
   Genes: NME2

153. HMR_8072
   2-deoxy-D-ribose-1-phosphate + H2O => deoxyribose + Pi  (cytosol)

154. (arm)
   ADP + CTP => pmet_HMR_4030  (mitochondria)
   Genes: NME1-NME2 or NME3 or NME4 or NME7 or NME6 or NME1 or NME2

155. (No1)
   1.213e-06 prot_Q13232 [extracellular] + pmet_HMR_4030 [mitochondria] => ATP [mitochondria] + CDP [mitochondria]
   Genes: NME3

156. (reversible) (arm)
   ATP + CDP => pmet_HMR_4030_REV  (mitochondria)
   Genes: NME1-NME2 or NME3 or NME4 or NME7 or NME6 or NME1 or NME2

157. (reversible) (No1)
   1.0522e-06 prot_Q13232 [extracellular] + pmet_HMR_4030_REV [mitochondria] => ADP [mitochondria] + CTP [mitochondria]
   Genes: NME3

158. (reversible) (No2)
   1.0522e-06 prot_O00746 [extracellular] + pmet_HMR_4030_REV [mitochondria] => ADP [mitochondria] + CTP [mitochondria]
   Genes: NME4

159. (reversible) (No3)
   1.0522e-06 prot_Q9Y5B8 [extracellular] + pmet_HMR_4030_REV [mitochondria] => ADP [mitochondria] + CTP [mitochondria]
   Genes: NME7

160. (reversible) (No4)
   1.0522e-06 prot_O75414 [extracellular] + pmet_HMR_4030_REV [mitochondria] => ADP [mitochondria] + CTP [mitochondria]
   Genes: NME6

161. (reversible) (No5)
   1.0522e-06 prot_P15531 [extracellular] + pmet_HMR_4030_REV [mitochondria] => ADP [mitochondria] + CTP [mitochondria]
   Genes: NME1

162. (reversible) (No6)
   1.0522e-06 prot_P22392 [extracellular] + pmet_HMR_4030_REV [mitochondria] => ADP [mitochondria] + CTP [mitochondria]
   Genes: NME2

163. (No2)
   1.213e-06 prot_O00746 [extracellular] + pmet_HMR_4030 [mitochondria] => ATP [mitochondria] + CDP [mitochondria]
   Genes: NME4

164. (No3)
   1.213e-06 prot_Q9Y5B8 [extracellular] + pmet_HMR_4030 [mitochondria] => ATP [mitochondria] + CDP [mitochondria]
   Genes: NME7

165. (No4)
   1.213e-06 prot_O75414 [extracellular] + pmet_HMR_4030 [mitochondria] => ATP [mitochondria] + CDP [mitochondria]
   Genes: NME6

166. (No5)
   1.213e-06 prot_P15531 [extracellular] + pmet_HMR_4030 [mitochondria] => ATP [mitochondria] + CDP [mitochondria]
   Genes: NME1

167. (No6)
   1.213e-06 prot_P22392 [extracellular] + pmet_HMR_4030 [mitochondria] => ATP [mitochondria] + CDP [mitochondria]
   Genes: NME2

168. (arm)
   ADP + dCTP => pmet_HMR_4670  (cytosol)
   Genes: NME1-NME2 or NME3 or NME4 or NME7 or NME6 or NME1 or NME2

169. (No1)
   1.9841e-07 prot_Q13232 [extracellular] + pmet_HMR_4670 [cytosol] => ATP [cytosol] + dCDP [cytosol]
   Genes: NME3

170. (No1)
   ADP [cytosol] + dCDP [cytosol] + 1.4775e-06 prot_P30085 [extracellular] => ATP [cytosol] + dCMP [cytosol]
   Genes: CMPK1

171. (arm)
   dCMP + H2O => pmet_HMR_4510  (cytosol)
   Genes: NT5C2 or NT5C3A or NT5C or NT5E or NT5C3B or RBAK or NT5M

172. (No1)
   9.6117e-07 prot_P49902 [extracellular] + pmet_HMR_4510 [cytosol] => deoxycytidine [cytosol] + Pi [cytosol]
   Genes: NT5C2

173. (No1)
   ATP [cytosol] + deoxycytidine [cytosol] + 0.00069444 prot_P27707 [extracellular] => ADP [cytosol] + dCMP [cytosol] + H+ [cytosol]
   Genes: DCK

174. (reversible) (No1)
   ATP [cytosol] + dCMP [cytosol] + 3.8052e-06 prot_P30085 [extracellular] => ADP [cytosol] + dCDP [cytosol]
   Genes: CMPK1

175. (reversible) (arm)
   ATP + dCDP => pmet_HMR_4670_REV  (cytosol)
   Genes: NME1-NME2 or NME3 or NME4 or NME7 or NME6 or NME1 or NME2

176. (reversible) (No1)
   1.0522e-06 prot_Q13232 [extracellular] + pmet_HMR_4670_REV [cytosol] => ADP [cytosol] + dCTP [cytosol]
   Genes: NME3

177. (reversible) (No2)
   1.0522e-06 prot_O00746 [extracellular] + pmet_HMR_4670_REV [cytosol] => ADP [cytosol] + dCTP [cytosol]
   Genes: NME4

178. (reversible) (No3)
   1.0522e-06 prot_Q9Y5B8 [extracellular] + pmet_HMR_4670_REV [cytosol] => ADP [cytosol] + dCTP [cytosol]
   Genes: NME7

179. (reversible) (No4)
   1.0522e-06 prot_O75414 [extracellular] + pmet_HMR_4670_REV [cytosol] => ADP [cytosol] + dCTP [cytosol]
   Genes: NME6

180. (reversible) (No5)
   1.0522e-06 prot_P15531 [extracellular] + pmet_HMR_4670_REV [cytosol] => ADP [cytosol] + dCTP [cytosol]
   Genes: NME1

181. (reversible) (No6)
   1.0522e-06 prot_P22392 [extracellular] + pmet_HMR_4670_REV [cytosol] => ADP [cytosol] + dCTP [cytosol]
   Genes: NME2

182. (No1)
   deoxycytidine [cytosol] + H2O [cytosol] + 3.7639e-07 prot_P32320 [extracellular] => deoxyuridine [cytosol] + NH3 [cytosol]
   Genes: CDA

183. (No1)
   deoxyuridine [cytosol] + dGTP [cytosol] + 5.2411e-05 prot_P04183 [extracellular] => dGDP [cytosol] + dUMP [cytosol] + H+ [cytosol]
   Genes: TK1

184. (arm)
   dUMP + H2O => pmet_HMR_4642  (cytosol)
   Genes: NT5C or NT5M

185. (No1)
   2.8607e-07 prot_Q8TCD5 [extracellular] + pmet_HMR_4642 [cytosol] => deoxyuridine [cytosol] + Pi [cytosol]
   Genes: NT5C

186. (No2)
   2.8607e-07 prot_Q9NPB1 [extracellular] + pmet_HMR_4642 [cytosol] => deoxyuridine [cytosol] + Pi [cytosol]
   Genes: NT5M

187. (No1)
   5,10-methylene-THF [cytosol] + dUMP [cytosol] + 5.787e-06 prot_P04818 [extracellular] => dihydrofolate [cytosol] + dTMP [cytosol]
   Genes: TYMS

188. (reversible) (No1)
   dihydrofolate [cytosol] + dTMP [cytosol] + 5.787e-06 prot_P04818 [extracellular] => 5,10-methylene-THF [cytosol] + dUMP [cytosol]
   Genes: TYMS

189. (arm)
   dTMP + H2O => pmet_HMR_4056  (cytosol)
   Genes: NT5C2 or NT5C3A or NT5C or NT5E or NT5C3B or RBAK or NT5M

190. (No1)
   9.6117e-07 prot_P49902 [extracellular] + pmet_HMR_4056 [cytosol] => Pi [cytosol] + thymidine [cytosol]
   Genes: NT5C2

191. (reversible) (arm)
   Pi + thymidine => pmet_HMR_4485_REV  (cytosol)
   Genes: TYMP or PNP

192. (reversible) (No1)
   3.3875e-05 prot_P19971 [extracellular] + pmet_HMR_4485_REV [cytosol] => 2-deoxy-D-ribose-1-phosphate [cytosol] + thymine [cytosol]
   Genes: TYMP

193. (arm)
   2-deoxy-D-ribose-1-phosphate + thymine => pmet_HMR_4485  (cytosol)
   Genes: TYMP or PNP

194. (No1)
   3.3875e-05 prot_P19971 [extracellular] + pmet_HMR_4485 [cytosol] => Pi [cytosol] + thymidine [cytosol]
   Genes: TYMP

195. (No2)
   2.5253e-06 prot_P00491 [extracellular] + pmet_HMR_4485 [cytosol] => Pi [cytosol] + thymidine [cytosol]
   Genes: PNP

196. (No1)
   H+ [cytosol] + NADH [cytosol] + thymine [cytosol] + 0.00024958 prot_Q12882 [extracellular] => dihydrothymine [cytosol] + NAD+ [cytosol]
   Genes: DPYD

197. (No1)
   H+ [cytosol] + NADPH [cytosol] + thymine [cytosol] + 0.00024958 prot_Q12882 [extracellular] => dihydrothymine [cytosol] + NADP+ [cytosol]
   Genes: DPYD

198. (reversible) (No2)
   2.5253e-06 prot_P00491 [extracellular] + pmet_HMR_4485_REV [cytosol] => 2-deoxy-D-ribose-1-phosphate [cytosol] + thymine [cytosol]
   Genes: PNP

199. (No2)
   9.6117e-07 prot_Q9H0P0 [extracellular] + pmet_HMR_4056 [cytosol] => Pi [cytosol] + thymidine [cytosol]
   Genes: NT5C3A

200. (No3)
   4.5687e-05 prot_Q8TCD5 [extracellular] + pmet_HMR_4056 [cytosol] => Pi [cytosol] + thymidine [cytosol]
   Genes: NT5C

201. (No4)
   9.6117e-07 prot_P21589 [extracellular] + pmet_HMR_4056 [cytosol] => Pi [cytosol] + thymidine [cytosol]
   Genes: NT5E

202. (No5)
   9.6117e-07 prot_Q969T7 [extracellular] + pmet_HMR_4056 [cytosol] => Pi [cytosol] + thymidine [cytosol]
   Genes: NT5C3B

203. (No6)
   9.6117e-07 prot_Q9NYW8 [extracellular] + pmet_HMR_4056 [cytosol] => Pi [cytosol] + thymidine [cytosol]
   Genes: RBAK

204. (No7)
   4.5687e-05 prot_Q9NPB1 [extracellular] + pmet_HMR_4056 [cytosol] => Pi [cytosol] + thymidine [cytosol]
   Genes: NT5M

205. (reversible) (No1)
   ATP [cytosol] + dTMP [cytosol] + 9.2593e-05 prot_P23919 [extracellular] => ADP [cytosol] + dTDP [cytosol]
   Genes: DTYMK

206. (No1)
   ADP [cytosol] + dTDP [cytosol] + 5.787e-05 prot_P23919 [extracellular] => ATP [cytosol] + dTMP [cytosol]
   Genes: DTYMK

207. (No1)
   dTDP [cytosol] + H+ [cytosol] + PEP [cytosol] + 2.3501e-07 prot_P14618 [extracellular] => dTTP [cytosol] + pyruvate [cytosol]
   Genes: PKM

208. (arm)
   dADP + dTTP => pmet_HMR_6614  (cytosol)
   Genes: NME1-NME2 or NME3 or NME4 or NME7 or NME6 or NME1 or NME2

209. (No1)
   1.9841e-07 prot_Q13232 [extracellular] + pmet_HMR_6614 [cytosol] => dATP [cytosol] + dTDP [cytosol]
   Genes: NME3

210. (reversible) (arm)
   dATP + dTDP => pmet_HMR_6614_REV  (cytosol)
   Genes: NME1-NME2 or NME3 or NME4 or NME7 or NME6 or NME1 or NME2

211. (reversible) (No1)
   2.0886e-05 prot_Q13232 [extracellular] + pmet_HMR_6614_REV [cytosol] => dADP [cytosol] + dTTP [cytosol]
   Genes: NME3

212. (arm)
   ADP + dTTP => pmet_HMR_4635  (cytosol)
   Genes: NME1-NME2 or NME3 or NME4 or NME7 or NME6 or NME1 or NME2

213. (No1)
   1.9841e-07 prot_Q13232 [extracellular] + pmet_HMR_4635 [cytosol] => ATP [cytosol] + dTDP [cytosol]
   Genes: NME3

214. (reversible) (arm)
   ATP + dTDP => pmet_HMR_4635_REV  (cytosol)
   Genes: NME1-NME2 or NME3 or NME4 or NME7 or NME6 or NME1 or NME2

215. (reversible) (No1)
   2.0886e-05 prot_Q13232 [extracellular] + pmet_HMR_4635_REV [cytosol] => ADP [cytosol] + dTTP [cytosol]
   Genes: NME3

216. (reversible) (No1)
   dTTP [cytosol] + pyruvate [cytosol] + 2.3501e-07 prot_P14618 [extracellular] => dTDP [cytosol] + H+ [cytosol] + PEP [cytosol]
   Genes: PKM

217. (No1)
   H+ [cytosol] + PEP [cytosol] + UDP [cytosol] + 2.3501e-07 prot_P14618 [extracellular] => pyruvate [cytosol] + UTP [cytosol]
   Genes: PKM

218. (reversible) (No2)
   2.0886e-05 prot_O00746 [extracellular] + pmet_HMR_4635_REV [cytosol] => ADP [cytosol] + dTTP [cytosol]
   Genes: NME4

219. (reversible) (No3)
   2.0886e-05 prot_Q9Y5B8 [extracellular] + pmet_HMR_4635_REV [cytosol] => ADP [cytosol] + dTTP [cytosol]
   Genes: NME7

220. (reversible) (No4)
   2.0886e-05 prot_O75414 [extracellular] + pmet_HMR_4635_REV [cytosol] => ADP [cytosol] + dTTP [cytosol]
   Genes: NME6

221. (reversible) (No5)
   2.0886e-05 prot_P15531 [extracellular] + pmet_HMR_4635_REV [cytosol] => ADP [cytosol] + dTTP [cytosol]
   Genes: NME1

222. (reversible) (No6)
   2.0886e-05 prot_P22392 [extracellular] + pmet_HMR_4635_REV [cytosol] => ADP [cytosol] + dTTP [cytosol]
   Genes: NME2

223. (No2)
   1.9841e-07 prot_O00746 [extracellular] + pmet_HMR_4635 [cytosol] => ATP [cytosol] + dTDP [cytosol]
   Genes: NME4

224. (No3)
   1.9841e-07 prot_Q9Y5B8 [extracellular] + pmet_HMR_4635 [cytosol] => ATP [cytosol] + dTDP [cytosol]
   Genes: NME7

225. (No4)
   1.9841e-07 prot_O75414 [extracellular] + pmet_HMR_4635 [cytosol] => ATP [cytosol] + dTDP [cytosol]
   Genes: NME6

226. (No5)
   1.9841e-07 prot_P15531 [extracellular] + pmet_HMR_4635 [cytosol] => ATP [cytosol] + dTDP [cytosol]
   Genes: NME1

227. (No6)
   1.9841e-07 prot_P22392 [extracellular] + pmet_HMR_4635 [cytosol] => ATP [cytosol] + dTDP [cytosol]
   Genes: NME2

228. (reversible) (No2)
   2.0886e-05 prot_O00746 [extracellular] + pmet_HMR_6614_REV [cytosol] => dADP [cytosol] + dTTP [cytosol]
   Genes: NME4

229. (reversible) (No3)
   2.0886e-05 prot_Q9Y5B8 [extracellular] + pmet_HMR_6614_REV [cytosol] => dADP [cytosol] + dTTP [cytosol]
   Genes: NME7

230. (reversible) (No4)
   2.0886e-05 prot_O75414 [extracellular] + pmet_HMR_6614_REV [cytosol] => dADP [cytosol] + dTTP [cytosol]
   Genes: NME6

231. (reversible) (No5)
   2.0886e-05 prot_P15531 [extracellular] + pmet_HMR_6614_REV [cytosol] => dADP [cytosol] + dTTP [cytosol]
   Genes: NME1

232. (reversible) (No6)
   2.0886e-05 prot_P22392 [extracellular] + pmet_HMR_6614_REV [cytosol] => dADP [cytosol] + dTTP [cytosol]
   Genes: NME2

233. (No2)
   1.9841e-07 prot_O00746 [extracellular] + pmet_HMR_6614 [cytosol] => dATP [cytosol] + dTDP [cytosol]
   Genes: NME4

234. (No3)
   1.9841e-07 prot_Q9Y5B8 [extracellular] + pmet_HMR_6614 [cytosol] => dATP [cytosol] + dTDP [cytosol]
   Genes: NME7

235. (No4)
   1.9841e-07 prot_O75414 [extracellular] + pmet_HMR_6614 [cytosol] => dATP [cytosol] + dTDP [cytosol]
   Genes: NME6

236. (No5)
   1.9841e-07 prot_P15531 [extracellular] + pmet_HMR_6614 [cytosol] => dATP [cytosol] + dTDP [cytosol]
   Genes: NME1

237. (No6)
   1.9841e-07 prot_P22392 [extracellular] + pmet_HMR_6614 [cytosol] => dATP [cytosol] + dTDP [cytosol]
   Genes: NME2

238. (No2)
   9.6117e-07 prot_Q9H0P0 [extracellular] + pmet_HMR_4510 [cytosol] => deoxycytidine [cytosol] + Pi [cytosol]
   Genes: NT5C3A

239. (No3)
   2.8607e-07 prot_Q8TCD5 [extracellular] + pmet_HMR_4510 [cytosol] => deoxycytidine [cytosol] + Pi [cytosol]
   Genes: NT5C

240. (No4)
   9.6117e-07 prot_P21589 [extracellular] + pmet_HMR_4510 [cytosol] => deoxycytidine [cytosol] + Pi [cytosol]
   Genes: NT5E

241. (No5)
   9.6117e-07 prot_Q969T7 [extracellular] + pmet_HMR_4510 [cytosol] => deoxycytidine [cytosol] + Pi [cytosol]
   Genes: NT5C3B

242. (No6)
   2.8607e-07 prot_Q9NYW8 [extracellular] + pmet_HMR_4510 [cytosol] => deoxycytidine [cytosol] + Pi [cytosol]
   Genes: RBAK

243. (No7)
   2.8607e-07 prot_Q9NPB1 [extracellular] + pmet_HMR_4510 [cytosol] => deoxycytidine [cytosol] + Pi [cytosol]
   Genes: NT5M

244. (No2)
   1.9841e-07 prot_O00746 [extracellular] + pmet_HMR_4670 [cytosol] => ATP [cytosol] + dCDP [cytosol]
   Genes: NME4

245. (No3)
   1.9841e-07 prot_Q9Y5B8 [extracellular] + pmet_HMR_4670 [cytosol] => ATP [cytosol] + dCDP [cytosol]
   Genes: NME7

246. (No4)
   1.9841e-07 prot_O75414 [extracellular] + pmet_HMR_4670 [cytosol] => ATP [cytosol] + dCDP [cytosol]
   Genes: NME6

247. (No5)
   1.9841e-07 prot_P15531 [extracellular] + pmet_HMR_4670 [cytosol] => ATP [cytosol] + dCDP [cytosol]
   Genes: NME1

248. (No6)
   1.9841e-07 prot_P22392 [extracellular] + pmet_HMR_4670 [cytosol] => ATP [cytosol] + dCDP [cytosol]
   Genes: NME2

249. (arm)
   dADP + dTTP => pmet_HMR_6615  (mitochondria)
   Genes: NME1-NME2 or NME3 or NME4 or NME7 or NME6 or NME1 or NME2

250. (No1)
   1.9841e-07 prot_Q13232 [extracellular] + pmet_HMR_6615 [mitochondria] => dATP [mitochondria] + dTDP [mitochondria]
   Genes: NME3

251. (reversible) (arm)
   dATP + dTDP => pmet_HMR_6615_REV  (mitochondria)
   Genes: NME1-NME2 or NME3 or NME4 or NME7 or NME6 or NME1 or NME2

252. (reversible) (No1)
   2.0886e-05 prot_Q13232 [extracellular] + pmet_HMR_6615_REV [mitochondria] => dADP [mitochondria] + dTTP [mitochondria]
   Genes: NME3

253. (No1)
   dADP [mitochondria] + dTDP [mitochondria] + 5.787e-05 prot_P23919 [extracellular] => dATP [mitochondria] + dTMP [mitochondria]
   Genes: DTYMK

254. (reversible) (No1)
   dATP [mitochondria] + dTMP [mitochondria] + 9.2593e-05 prot_P23919 [extracellular] => dADP [mitochondria] + dTDP [mitochondria]
   Genes: DTYMK

255. (arm)
   dTMP + H2O => pmet_HMR_4484  (mitochondria)
   Genes: NT5C2 or NT5C3A or NT5C or NT5E or NT5C3B or RBAK or NT5M

256. (No1)
   9.6117e-07 prot_P49902 [extracellular] + pmet_HMR_4484 [mitochondria] => Pi [mitochondria] + thymidine [mitochondria]
   Genes: NT5C2

257. (No2)
   9.6117e-07 prot_Q9H0P0 [extracellular] + pmet_HMR_4484 [mitochondria] => Pi [mitochondria] + thymidine [mitochondria]
   Genes: NT5C3A

258. (No3)
   4.5687e-05 prot_Q8TCD5 [extracellular] + pmet_HMR_4484 [mitochondria] => Pi [mitochondria] + thymidine [mitochondria]
   Genes: NT5C

259. (No4)
   9.6117e-07 prot_P21589 [extracellular] + pmet_HMR_4484 [mitochondria] => Pi [mitochondria] + thymidine [mitochondria]
   Genes: NT5E

260. (No5)
   9.6117e-07 prot_Q969T7 [extracellular] + pmet_HMR_4484 [mitochondria] => Pi [mitochondria] + thymidine [mitochondria]
   Genes: NT5C3B

261. (No6)
   9.6117e-07 prot_Q9NYW8 [extracellular] + pmet_HMR_4484 [mitochondria] => Pi [mitochondria] + thymidine [mitochondria]
   Genes: RBAK

262. (No7)
   4.5687e-05 prot_Q9NPB1 [extracellular] + pmet_HMR_4484 [mitochondria] => Pi [mitochondria] + thymidine [mitochondria]
   Genes: NT5M

263. DTMP Kinase in Mitochondria (No1)
   ATP [mitochondria] + dTMP [mitochondria] + 9.2593e-05 prot_P23919 [extracellular] => ADP [mitochondria] + dTDP [mitochondria]
   Genes: DTYMK

264. (reversible) (No2)
   2.0886e-05 prot_O00746 [extracellular] + pmet_HMR_6615_REV [mitochondria] => dADP [mitochondria] + dTTP [mitochondria]
   Genes: NME4

265. (reversible) (No3)
   2.0886e-05 prot_Q9Y5B8 [extracellular] + pmet_HMR_6615_REV [mitochondria] => dADP [mitochondria] + dTTP [mitochondria]
   Genes: NME7

266. (reversible) (No4)
   2.0886e-05 prot_O75414 [extracellular] + pmet_HMR_6615_REV [mitochondria] => dADP [mitochondria] + dTTP [mitochondria]
   Genes: NME6

267. (reversible) (No5)
   2.0886e-05 prot_P15531 [extracellular] + pmet_HMR_6615_REV [mitochondria] => dADP [mitochondria] + dTTP [mitochondria]
   Genes: NME1

268. (reversible) (No6)
   2.0886e-05 prot_P22392 [extracellular] + pmet_HMR_6615_REV [mitochondria] => dADP [mitochondria] + dTTP [mitochondria]
   Genes: NME2

269. (No2)
   1.9841e-07 prot_O00746 [extracellular] + pmet_HMR_6615 [mitochondria] => dATP [mitochondria] + dTDP [mitochondria]
   Genes: NME4

270. (No3)
   1.9841e-07 prot_Q9Y5B8 [extracellular] + pmet_HMR_6615 [mitochondria] => dATP [mitochondria] + dTDP [mitochondria]
   Genes: NME7

271. (No4)
   1.9841e-07 prot_O75414 [extracellular] + pmet_HMR_6615 [mitochondria] => dATP [mitochondria] + dTDP [mitochondria]
   Genes: NME6

272. (No5)
   1.9841e-07 prot_P15531 [extracellular] + pmet_HMR_6615 [mitochondria] => dATP [mitochondria] + dTDP [mitochondria]
   Genes: NME1

273. (No6)
   1.9841e-07 prot_P22392 [extracellular] + pmet_HMR_6615 [mitochondria] => dATP [mitochondria] + dTDP [mitochondria]
   Genes: NME2

274. (arm)
   dADP + dTTP => pmet_HMR_6616  (nucleus)
   Genes: NME1-NME2 or NME3 or NME4 or NME7 or NME6 or NME1 or NME2

275. (No1)
   1.9841e-07 prot_Q13232 [extracellular] + pmet_HMR_6616 [nucleus] => dATP [nucleus] + dTDP [nucleus]
   Genes: NME3

276. (reversible) (arm)
   dATP + dTDP => pmet_HMR_6616_REV  (nucleus)
   Genes: NME1-NME2 or NME3 or NME4 or NME7 or NME6 or NME1 or NME2

277. (reversible) (No1)
   2.0886e-05 prot_Q13232 [extracellular] + pmet_HMR_6616_REV [nucleus] => dADP [nucleus] + dTTP [nucleus]
   Genes: NME3

278. (reversible) (No2)
   2.0886e-05 prot_O00746 [extracellular] + pmet_HMR_6616_REV [nucleus] => dADP [nucleus] + dTTP [nucleus]
   Genes: NME4

279. (reversible) (No3)
   2.0886e-05 prot_Q9Y5B8 [extracellular] + pmet_HMR_6616_REV [nucleus] => dADP [nucleus] + dTTP [nucleus]
   Genes: NME7

280. (reversible) (No4)
   2.0886e-05 prot_O75414 [extracellular] + pmet_HMR_6616_REV [nucleus] => dADP [nucleus] + dTTP [nucleus]
   Genes: NME6

281. (reversible) (No5)
   2.0886e-05 prot_P15531 [extracellular] + pmet_HMR_6616_REV [nucleus] => dADP [nucleus] + dTTP [nucleus]
   Genes: NME1

282. (reversible) (No6)
   2.0886e-05 prot_P22392 [extracellular] + pmet_HMR_6616_REV [nucleus] => dADP [nucleus] + dTTP [nucleus]
   Genes: NME2

283. (No2)
   1.9841e-07 prot_O00746 [extracellular] + pmet_HMR_6616 [nucleus] => dATP [nucleus] + dTDP [nucleus]
   Genes: NME4

284. (No3)
   1.9841e-07 prot_Q9Y5B8 [extracellular] + pmet_HMR_6616 [nucleus] => dATP [nucleus] + dTDP [nucleus]
   Genes: NME7

285. (No4)
   1.9841e-07 prot_O75414 [extracellular] + pmet_HMR_6616 [nucleus] => dATP [nucleus] + dTDP [nucleus]
   Genes: NME6

286. (No5)
   1.9841e-07 prot_P15531 [extracellular] + pmet_HMR_6616 [nucleus] => dATP [nucleus] + dTDP [nucleus]
   Genes: NME1

287. (No6)
   1.9841e-07 prot_P22392 [extracellular] + pmet_HMR_6616 [nucleus] => dATP [nucleus] + dTDP [nucleus]
   Genes: NME2

288. 2-Deoxyguanosine 5-Triphosphate Pyrophosphohydrolase (No1)
   H2O + dGTP + 4.2735e-07 prot_Q9BY32 => H+ + PPi + dGMP  (extracellular)
   Genes: ITPA

289. 2-Deoxyguanosine 5-Triphosphate Pyrophosphohydrolase (reversible) (No1)
   H+ + PPi + dGMP + 4.2735e-07 prot_Q9BY32 => H2O + dGTP  (extracellular)
   Genes: ITPA

Subsystem: Pyrimidine metabolism